Model Exported from COBRA Toolbox (hongzhonglu/yeast_GEM_multi_omics_analysis): Pyruvate metabolism
Organism: Saccharomyces cerevisiae S288C
15 reactions and 20 genes.

- acetate + ATP + CoA => acetyl-CoA + AMP + diphosphate in the cytoplasm. acetyl-CoA synthetase, encoded by ACS1 or ACS2.
- acetate + ATP + CoA => acetyl-CoA + AMP + diphosphate in the cytoplasm. acetyl-CoA synthetase nuclear, encoded by ACS2.
- 2-oxoglutarate + acetyl-CoA + H2O => CoA + H+ + homocitrate in the cytoplasm. homocitrate synthase, encoded by LYS21 or LYS20. MetaNetX ID curated (PR #220)
- acetaldehyde + H2O + NADP(+) => acetate + 2 H+ + NADPH in the cytoplasm. aldehyde dehydrogenase (acetylaldehyde, NADP), encoded by ALD5 or ALD4.
- acetate + succinyl-CoA <=> acetyl-CoA + succinate in the cytoplasm. succinyl-CoA:acetate CoA transferase, encoded by ACH1.
- acetyl-CoA + H2O => acetate + CoA + H+ in the cytoplasm. acetyl-CoA hydrolase, encoded by ACH1.
- 2-oxoglutarate + acetyl-CoA + H2O => CoA + H+ + homocitrate in the cytoplasm. homocitrate synthase, encoded by LYS21 or LYS20. MetaNetX ID curated (PR #220)
- (S)-malate + NADP(+) => CO2 + NADPH + pyruvate in the cytoplasm. malic enzyme (NADP), encoded by MAE1.
- pyruvate + 2-hydroxyglutarate => (R)-lactate + 2-oxoglutarate in the cytoplasm. (R)-2-hydroxyglutarate:pyruvate oxidoreductase, encoded by DLD2 or DLD3.
- ATP + bicarbonate + pyruvate => ADP + H+ + oxaloacetate + phosphate in the cytoplasm. pyruvate carboxylase, encoded by PYC2 or PYC1.
- (R)-S-lactoylglutathione + H2O => (R)-lactate + glutathione + H+ in the cytoplasm. hydroxyacylglutathione hydrolase, encoded by GLO2.
- (R)-lactate + H+ <=> H2O + methylglyoxal in the cytoplasm. (R)-lactate hydro-lyase, encoded by HSP31 or SNO4 or HSP33 or HSP32. added after new annotation (PR #142)
- H+ + methylglyoxal + NADPH => (S)-lactaldehyde + NADP(+) in the cytoplasm. L-lactaldehyde:NADP+ 1-oxidoreductase, encoded by GRE3 or GRE2.
- (S)-lactaldehyde + H2O + NAD => (S)-lactate + 2 H+ + NADH in the cytoplasm. lactaldehyde dehydrogenase, encoded by GRE2.
- glutathione + methylglyoxal => (R)-S-lactoylglutathione in the cytoplasm. lactoylglutathione lyase, encoded by GLO1.

Genes: ACH1, ACS1, ACS2, ALD5, ALD4, LYS21, LYS20, GLO2, GRE3, GRE2, GLO1, MAE1, PYC2, PYC1, HSP31, SNO4, HSP33, HSP32, DLD2, DLD3